One subsystem of blankName (saracardoso/Metabolic_Models), a genome-scale metabolic model of Homo sapiens: 131 reactions and 7 genes.

- CoA + O-acetylcarnitine ⇌ acetyl-CoA + L-carnitine in the endoplasmic reticulum. MAR02780 (EC 2.3.1.7), encoded by CRAT. PMID 14598172, 2351134, 6361812, 8132483.
- L-carnitine [cytosol] + O-acetylcarnitine [endoplasmic reticulum] ⇌ L-carnitine [endoplasmic reticulum] + O-acetylcarnitine [cytosol]. MAR02778, encoded by SLC22A5. PMID 14598172, 18406340, 6361812, 8132483, 1735445, 1988962, 2351134, 2355017, 7892212.
- L-carnitine [cytosol] + malonyl-carnitin [endoplasmic reticulum] ⇌ L-carnitine [endoplasmic reticulum] + malonyl-carnitin [cytosol]. MAR02783, encoded by SLC25A20 or SLC25A29. PMID 14598172, 18406340, 6361812, 8132483, 1735445, 1988962, 2351134, 2355017, 7892212.
- CoA + malonyl-carnitin ⇌ L-carnitine + malonyl-CoA in the endoplasmic reticulum. MAR02785 (EC 2.3.1.7), encoded by CRAT. PMID 1735445, 1988962, 2355017, 6361812, 7892212.
- dodecanoylcarnitine [endoplasmic reticulum] + L-carnitine [cytosol] ⇌ dodecanoylcarnitine [cytosol] + L-carnitine [endoplasmic reticulum]. MAR02787, encoded by SLC22A5.
- CoA + dodecanoylcarnitine ⇌ lauroyl-CoA + L-carnitine in the endoplasmic reticulum. MAR02788 (EC 2.3.1.7), encoded by CRAT.
- L-carnitine [cytosol] + tridecanoylcarnitine [endoplasmic reticulum] ⇌ L-carnitine [endoplasmic reticulum] + tridecanoylcarnitine [cytosol]. MAR02789, encoded by SLC22A5.
- CoA + tridecanoylcarnitine ⇌ L-carnitine + tridecanoyl-CoA in the endoplasmic reticulum. MAR02790 (EC 2.3.1.7), encoded by CRAT.
- L-carnitine [cytosol] + tetradecanoylcarnitine [endoplasmic reticulum] ⇌ L-carnitine [endoplasmic reticulum] + tetradecanoylcarnitine [cytosol]. MAR02791, encoded by SLC22A5.
- CoA + tetradecanoylcarnitine ⇌ L-carnitine + myristoyl-CoA in the endoplasmic reticulum. MAR02792 (EC 2.3.1.7), encoded by CRAT.
- L-carnitine [cytosol] + tetradecenoylcarnitine(5) [endoplasmic reticulum] ⇌ L-carnitine [endoplasmic reticulum] + tetradecenoylcarnitine(5) [cytosol]. MAR02793, encoded by SLC22A5.
- (9E)-tetradecenoyl-CoA + L-carnitine ⇌ CoA + tetradecenoylcarnitine(5) in the endoplasmic reticulum. MAR02794 (EC 2.3.1.7), encoded by CRAT.
- L-carnitine [cytosol] + tetradecenoylcarnitine(7) [endoplasmic reticulum] ⇌ L-carnitine [endoplasmic reticulum] + tetradecenoylcarnitine(7) [cytosol]. MAR02795, encoded by SLC22A5.
- (7Z)-tetradecenoyl-CoA + L-carnitine ⇌ CoA + tetradecenoylcarnitine(7) in the endoplasmic reticulum. MAR02796 (EC 2.3.1.7), encoded by CRAT.
- L-carnitine [cytosol] + tetradecenoylcarnitine(9) [endoplasmic reticulum] ⇌ L-carnitine [endoplasmic reticulum] + tetradecenoylcarnitine(9) [cytosol]. MAR02797, encoded by SLC22A5.
- 5-tetradecenoyl-CoA + L-carnitine ⇌ CoA + tetradecenoylcarnitine(9) in the endoplasmic reticulum. MAR02798 (EC 2.3.1.7), encoded by CRAT.
- L-carnitine [cytosol] + pentadecanoylcarnitine [endoplasmic reticulum] ⇌ L-carnitine [endoplasmic reticulum] + pentadecanoylcarnitine [cytosol]. MAR02799, encoded by SLC22A5.
- CoA + pentadecanoylcarnitine ⇌ L-carnitine + pentadecanoyl-CoA in the endoplasmic reticulum. MAR02800 (EC 2.3.1.7), encoded by CRAT.
- L-carnitine [cytosol] + L-palmitoylcarnitine [endoplasmic reticulum] ⇌ L-carnitine [endoplasmic reticulum] + L-palmitoylcarnitine [cytosol]. MAR02801, encoded by SLC22A5. PMID 14598172, 18406340, 6361812, 8132483, 1735445, 1988962, 2351134, 2355017, 7892212, 9399886.
- CoA + L-palmitoylcarnitine ⇌ L-carnitine + palmitoyl-CoA in the endoplasmic reticulum. MAR02803 (EC 2.3.1.7), encoded by CRAT. PMID 1735445, 1988962, 2355017, 6361812, 7892212, 7711730.
- hexadecenoylcarnitine(9) [endoplasmic reticulum] + L-carnitine [cytosol] ⇌ hexadecenoylcarnitine(9) [cytosol] + L-carnitine [endoplasmic reticulum]. MAR02805, encoded by SLC22A5.
- 7-hexadecenoyl-CoA + L-carnitine ⇌ CoA + hexadecenoylcarnitine(9) in the endoplasmic reticulum. MAR02806 (EC 2.3.1.7), encoded by CRAT.
- L-carnitine [cytosol] + palmitoleoyl-carnitine [endoplasmic reticulum] ⇌ L-carnitine [endoplasmic reticulum] + palmitoleoyl-carnitine [cytosol]. MAR02807, encoded by SLC22A5. PMID 14598172, 18406340, 6361812, 8132483, 1735445, 1988962, 2351134, 2355017, 7892212.
- CoA + palmitoleoyl-carnitine ⇌ L-carnitine + palmitoleoyl-CoA in the endoplasmic reticulum. MAR02809 (EC 2.3.1.7), encoded by CRAT. PMID 1735445, 1988962, 2355017, 6361812, 7892212.
- heptadecanoylcarnitine [endoplasmic reticulum] + L-carnitine [cytosol] ⇌ heptadecanoylcarnitine [cytosol] + L-carnitine [endoplasmic reticulum]. MAR02811, encoded by SLC22A5.
- CoA + heptadecanoylcarnitine ⇌ heptadecanoyl-CoA + L-carnitine in the endoplasmic reticulum. MAR02812 (EC 2.3.1.7), encoded by CRAT.
- heptadecenoylcarnitine(7) [endoplasmic reticulum] + L-carnitine [cytosol] ⇌ heptadecenoylcarnitine(7) [cytosol] + L-carnitine [endoplasmic reticulum]. MAR02813, encoded by SLC22A5.
- (10Z)-heptadecenoyl-CoA + L-carnitine ⇌ CoA + heptadecenoylcarnitine(7) in the endoplasmic reticulum. MAR02814 (EC 2.3.1.7), encoded by CRAT.
- heptadecenoylcarnitine(8) [endoplasmic reticulum] + L-carnitine [cytosol] ⇌ heptadecenoylcarnitine(8) [cytosol] + L-carnitine [endoplasmic reticulum]. MAR02815, encoded by SLC22A5.
- 9-heptadecenoyl-CoA + L-carnitine ⇌ CoA + heptadecenoylcarnitine(8) in the endoplasmic reticulum. MAR02816 (EC 2.3.1.7), encoded by CRAT.
- L-carnitine [cytosol] + stearoylcarnitine [endoplasmic reticulum] ⇌ L-carnitine [endoplasmic reticulum] + stearoylcarnitine [cytosol]. MAR02817, encoded by SLC22A5.
- CoA + stearoylcarnitine ⇌ L-carnitine + stearoyl-CoA in the endoplasmic reticulum. MAR02819 (EC 2.3.1.7), encoded by CRAT.
- L-carnitine [cytosol] + octadecenoylcarnitine(5) [endoplasmic reticulum] ⇌ L-carnitine [endoplasmic reticulum] + octadecenoylcarnitine(5) [cytosol]. MAR02821, encoded by SLC22A5.
- (13Z)-octadecenoyl-CoA + L-carnitine ⇌ CoA + octadecenoylcarnitine(5) in the endoplasmic reticulum. MAR02822 (EC 2.3.1.7), encoded by CRAT.
- L-carnitine [cytosol] + octadecenoylcarnitine(7) [endoplasmic reticulum] ⇌ L-carnitine [endoplasmic reticulum] + octadecenoylcarnitine(7) [cytosol]. MAR02823, encoded by SLC22A5.
- CoA + octadecenoylcarnitine(7) ⇌ cis-vaccenoyl-CoA + L-carnitine in the endoplasmic reticulum. MAR02824 (EC 2.3.1.7), encoded by CRAT.
- L-carnitine [endoplasmic reticulum] + L-oleoylcarnitine [cytosol] → L-carnitine [cytosol] + L-oleoylcarnitine [endoplasmic reticulum]. MAR02825, encoded by SLC22A5. PMID 14598172, 18406340, 6361812, 8132483, 1735445, 1988962, 2351134, 2355017, 7892212.
- L-carnitine [cytosol] + octadecenoylcarnitine(11) [endoplasmic reticulum] ⇌ L-carnitine [endoplasmic reticulum] + octadecenoylcarnitine(11) [cytosol]. MAR02831, encoded by SLC22A5.
- CoA + L-oleoylcarnitine ⇌ L-carnitine + oleoyl-CoA in the endoplasmic reticulum. MAR02827 (EC 2.3.1.7), encoded by CRAT. PMID 1735445, 1988962, 2355017, 6361812, 7892212.
- (9E)-octadecenoylcarnitine [cytosol] + L-carnitine [endoplasmic reticulum] → (9E)-octadecenoylcarnitine [endoplasmic reticulum] + L-carnitine [cytosol]. MAR02829, encoded by SLC22A5.
- (9E)-octadecenoylcarnitine + CoA → (9E)-octadecenoyl-CoA + L-carnitine in the endoplasmic reticulum. MAR02830 (EC 2.3.1.7), encoded by CRAT.
- (7Z)-octadecenoyl-CoA + L-carnitine ⇌ CoA + octadecenoylcarnitine(11) in the endoplasmic reticulum. MAR02832 (EC 2.3.1.7), encoded by CRAT.
- (6Z,9Z)-octadecadienoylcarnitine [cytosol] + L-carnitine [endoplasmic reticulum] → (6Z,9Z)-octadecadienoylcarnitine [endoplasmic reticulum] + L-carnitine [cytosol]. MAR02833, encoded by SLC22A5.
- (6Z,9Z)-octadecadienoylcarnitine + CoA → (6Z,9Z)-octadecadienoyl-CoA + L-carnitine in the endoplasmic reticulum. MAR02834 (EC 2.3.1.7), encoded by CRAT.
- L-carnitine [cytosol] + nonadecanoylcarnitine [endoplasmic reticulum] ⇌ L-carnitine [endoplasmic reticulum] + nonadecanoylcarnitine [cytosol]. MAR02835, encoded by SLC22A5.
- CoA + nonadecanoylcarnitine ⇌ L-carnitine + nonadecanoyl-CoA in the endoplasmic reticulum. MAR02836 (EC 2.3.1.7), encoded by CRAT.
- eicosanoylcarnitine [endoplasmic reticulum] + L-carnitine [cytosol] ⇌ eicosanoylcarnitine [cytosol] + L-carnitine [endoplasmic reticulum]. MAR02837, encoded by SLC22A5.
- CoA + eicosanoylcarnitine ⇌ eicosanoyl-CoA + L-carnitine in the endoplasmic reticulum. MAR02838 (EC 2.3.1.7), encoded by CRAT.
- eicosenoylcarnitine(9) [endoplasmic reticulum] + L-carnitine [cytosol] ⇌ eicosenoylcarnitine(9) [cytosol] + L-carnitine [endoplasmic reticulum]. MAR02839, encoded by SLC22A5.
- (11Z)-eicosenoyl-CoA + L-carnitine ⇌ CoA + eicosenoylcarnitine(9) in the endoplasmic reticulum. MAR02840 (EC 2.3.1.7), encoded by CRAT.
- eicosenoylcarnitine(11) [endoplasmic reticulum] + L-carnitine [cytosol] ⇌ eicosenoylcarnitine(11) [cytosol] + L-carnitine [endoplasmic reticulum]. MAR02841, encoded by SLC22A5.
- 9-eicosenoyl-CoA + L-carnitine ⇌ CoA + eicosenoylcarnitine(11) in the endoplasmic reticulum. MAR02842 (EC 2.3.1.7), encoded by CRAT.
- eicosenoylcarnitine(7) [endoplasmic reticulum] + L-carnitine [cytosol] ⇌ eicosenoylcarnitine(7) [cytosol] + L-carnitine [endoplasmic reticulum]. MAR02843, encoded by SLC22A5.
- (13Z)-eicosenoyl-CoA + L-carnitine ⇌ CoA + eicosenoylcarnitine(7) in the endoplasmic reticulum. MAR02844 (EC 2.3.1.7), encoded by CRAT.
- (8Z,11Z)-eicosadienoylcarnitine [cytosol] + L-carnitine [endoplasmic reticulum] ⇌ (8Z,11Z)-eicosadienoylcarnitine [endoplasmic reticulum] + L-carnitine [cytosol]. MAR02845, encoded by SLC22A5.
- (8Z,11Z)-eicosadienoyl-CoA + L-carnitine ⇌ (8Z,11Z)-eicosadienoylcarnitine + CoA in the endoplasmic reticulum. MAR02846 (EC 2.3.1.7), encoded by CRAT.
- (5Z,8Z,11Z)-eicosatrienoylcarnitine [cytosol] + L-carnitine [endoplasmic reticulum] ⇌ (5Z,8Z,11Z)-eicosatrienoylcarnitine [endoplasmic reticulum] + L-carnitine [cytosol]. MAR02847, encoded by SLC22A5.
- (5Z,8Z,11Z)-eicosatrienoyl-CoA + L-carnitine ⇌ (5Z,8Z,11Z)-eicosatrienoylcarnitine + CoA in the endoplasmic reticulum. MAR02848 (EC 2.3.1.7), encoded by CRAT.
- heneicosanoylcarnitine [endoplasmic reticulum] + L-carnitine [cytosol] ⇌ heneicosanoylcarnitine [cytosol] + L-carnitine [endoplasmic reticulum]. MAR02849, encoded by SLC22A5.
- CoA + heneicosanoylcarnitine ⇌ heneicosanoyl-CoA + L-carnitine in the endoplasmic reticulum. MAR02850 (EC 2.3.1.7), encoded by CRAT.
- docosanoylcarnitine [endoplasmic reticulum] + L-carnitine [cytosol] ⇌ docosanoylcarnitine [cytosol] + L-carnitine [endoplasmic reticulum]. MAR02851, encoded by SLC22A5.
- CoA + docosanoylcarnitine ⇌ docosanoyl-CoA + L-carnitine in the endoplasmic reticulum. MAR02852 (EC 2.3.1.7), encoded by CRAT.
- docosenoylcarnitine [endoplasmic reticulum] + L-carnitine [cytosol] ⇌ docosenoylcarnitine [cytosol] + L-carnitine [endoplasmic reticulum]. MAR02853, encoded by SLC22A5.
- (13Z)-docosenoyl-CoA + L-carnitine ⇌ CoA + docosenoylcarnitine in the endoplasmic reticulum. MAR02854 (EC 2.3.1.7), encoded by CRAT.
- docosenoylcarnitine(11) [endoplasmic reticulum] + L-carnitine [cytosol] ⇌ docosenoylcarnitine(11) [cytosol] + L-carnitine [endoplasmic reticulum]. MAR02855, encoded by SLC22A5.
- (11Z)-docosenoyl-CoA + L-carnitine ⇌ CoA + docosenoylcarnitine(11) in the endoplasmic reticulum. MAR02856 (EC 2.3.1.7), encoded by CRAT.
- L-carnitine [cytosol] + octadecatrienoylcarnitine [endoplasmic reticulum] ⇌ L-carnitine [endoplasmic reticulum] + octadecatrienoylcarnitine [cytosol]. MAR02857, encoded by SLC22A5.
- CoA + octadecatrienoylcarnitine ⇌ L-carnitine + linolenoyl-CoA in the endoplasmic reticulum. MAR02859 (EC 2.3.1.7), encoded by CRAT.
- (6Z,9Z,12Z,15Z)-octadecatetraenoylcarnitine [cytosol] + L-carnitine [endoplasmic reticulum] ⇌ (6Z,9Z,12Z,15Z)-octadecatetraenoylcarnitine [endoplasmic reticulum] + L-carnitine [cytosol]. MAR02861, encoded by SLC22A5.
- (6Z,9Z,12Z,15Z)-octadecatetraenoyl-CoA + L-carnitine ⇌ (6Z,9Z,12Z,15Z)-octadecatetraenoylcarnitine + CoA in the endoplasmic reticulum. MAR02862 (EC 2.3.1.7), encoded by CRAT.
- (8Z,11Z,14Z,17Z)-eicosatetraenoylcarnitine [cytosol] + L-carnitine [endoplasmic reticulum] ⇌ (8Z,11Z,14Z,17Z)-eicosatetraenoylcarnitine [endoplasmic reticulum] + L-carnitine [cytosol]. MAR02863, encoded by SLC22A5.
- (8Z,11Z,14Z,17Z)-eicosatetraenoyl-CoA + L-carnitine ⇌ (8Z,11Z,14Z,17Z)-eicosatetraenoylcarnitine + CoA in the endoplasmic reticulum. MAR02864 (EC 2.3.1.7), encoded by CRAT.
- (5Z,8Z,11Z,14Z,17Z)-eicosapentaenoylcarnitine [cytosol] + L-carnitine [endoplasmic reticulum] ⇌ (5Z,8Z,11Z,14Z,17Z)-eicosapentaenoylcarnitine [endoplasmic reticulum] + L-carnitine [cytosol]. MAR02865, encoded by SLC22A5.
- (5Z,8Z,11Z,14Z,17Z)-eicosapentaenoyl-CoA + L-carnitine ⇌ (5Z,8Z,11Z,14Z,17Z)-eicosapentaenoylcarnitine + CoA in the endoplasmic reticulum. MAR02866 (EC 2.3.1.7), encoded by CRAT.
- (7Z,10Z,13Z,16Z,19Z)-docosapentaenoylcarnitine [cytosol] + L-carnitine [endoplasmic reticulum] ⇌ (7Z,10Z,13Z,16Z,19Z)-docosapentaenoylcarnitine [endoplasmic reticulum] + L-carnitine [cytosol]. MAR02867, encoded by SLC22A5.
- (7Z,10Z,13Z,16Z,19Z)-docosapentaenoyl-CoA + L-carnitine ⇌ (7Z,10Z,13Z,16Z,19Z)-docosapentaenoylcarnitine + CoA in the endoplasmic reticulum. MAR02868 (EC 2.3.1.7), encoded by CRAT.
- docosahexaenoylcarnitine [endoplasmic reticulum] + L-carnitine [cytosol] ⇌ docosahexaenoylcarnitine [cytosol] + L-carnitine [endoplasmic reticulum]. MAR02869, encoded by SLC22A5.
- (4Z,7Z,10Z,13Z,16Z,19Z)-docosahexaenoyl-CoA + L-carnitine ⇌ CoA + docosahexaenoylcarnitine in the endoplasmic reticulum. MAR02870 (EC 2.3.1.7), encoded by CRAT.
- (11Z,14Z,17Z)-eicosatrienoylcarnitine [cytosol] + L-carnitine [endoplasmic reticulum] ⇌ (11Z,14Z,17Z)-eicosatrienoylcarnitine [endoplasmic reticulum] + L-carnitine [cytosol]. MAR02871, encoded by SLC22A5.
- (11Z,14Z,17Z)-eicosatrienoyl-CoA + L-carnitine ⇌ (11Z,14Z,17Z)-eicosatrienoylcarnitine + CoA in the endoplasmic reticulum. MAR02872 (EC 2.3.1.7), encoded by CRAT.
- 13,16,19-docosatrienoylcarnitine [cytosol] + L-carnitine [endoplasmic reticulum] ⇌ 13,16,19-docosatrienoylcarnitine [endoplasmic reticulum] + L-carnitine [cytosol]. MAR02873, encoded by SLC22A5.
- 13,16,19-docosatrienoyl-CoA + L-carnitine ⇌ 13,16,19-docosatrienoylcarnitine + CoA in the endoplasmic reticulum. MAR02874 (EC 2.3.1.7), encoded by CRAT.
- 10,13,16,19-docosatetraenoylcarnitine [cytosol] + L-carnitine [endoplasmic reticulum] ⇌ 10,13,16,19-docosatetraenoylcarnitine [endoplasmic reticulum] + L-carnitine [cytosol]. MAR02875, encoded by SLC22A5.
- 10,13,16,19-docosatetraenoyl-CoA + L-carnitine ⇌ 10,13,16,19-docosatetraenoylcarnitine + CoA in the endoplasmic reticulum. MAR02876 (EC 2.3.1.7), encoded by CRAT.
- 12,15,18,21-tetracosatetraenoylcarnitine [cytosol] + L-carnitine [endoplasmic reticulum] ⇌ 12,15,18,21-tetracosatetraenoylcarnitine [endoplasmic reticulum] + L-carnitine [cytosol]. MAR02878, encoded by SLC22A5.
- 12,15,18,21-tetracosatetraenoyl-CoA + L-carnitine ⇌ 12,15,18,21-tetracosatetraenoylcarnitine + CoA in the endoplasmic reticulum. MAR02879 (EC 2.3.1.7), encoded by CRAT.
- L-carnitine [cytosol] + linoleic-carnitine [endoplasmic reticulum] ⇌ L-carnitine [endoplasmic reticulum] + linoleic-carnitine [cytosol]. MAR02880, encoded by SLC22A5.
- CoA + linoleic-carnitine ⇌ L-carnitine + linoleoyl-CoA in the endoplasmic reticulum. MAR02882 (EC 2.3.1.7), encoded by CRAT.
- gamma-linolenoylcarnitine [endoplasmic reticulum] + L-carnitine [cytosol] ⇌ gamma-linolenoylcarnitine [cytosol] + L-carnitine [endoplasmic reticulum]. MAR02884, encoded by SLC22A5.
- CoA + gamma-linolenoylcarnitine ⇌ gamma-linolenoyl-CoA + L-carnitine in the endoplasmic reticulum. MAR02886 (EC 2.3.1.7), encoded by CRAT.
- eicosatrienoylcarnitine [endoplasmic reticulum] + L-carnitine [cytosol] ⇌ eicosatrienoylcarnitine [cytosol] + L-carnitine [endoplasmic reticulum]. MAR02888, encoded by SLC22A5.
- CoA + eicosatrienoylcarnitine ⇌ dihomo-gamma-linolenoyl-CoA + L-carnitine in the endoplasmic reticulum. MAR02890 (EC 2.3.1.7), encoded by CRAT.
- arachidonyl-carnitine [endoplasmic reticulum] + L-carnitine [cytosol] ⇌ arachidonyl-carnitine [cytosol] + L-carnitine [endoplasmic reticulum]. MAR02892, encoded by SLC22A5.
- arachidonyl-carnitine + CoA ⇌ arachidonyl-CoA + L-carnitine in the endoplasmic reticulum. MAR02894 (EC 2.3.1.7), encoded by CRAT.
- L-carnitine [cytosol] + ocosatetraenoylcarnitine [endoplasmic reticulum] ⇌ L-carnitine [endoplasmic reticulum] + ocosatetraenoylcarnitine [cytosol]. MAR02896, encoded by SLC22A5.
- (7Z,10Z,13Z,16Z)-docosatetraenoyl-CoA + L-carnitine ⇌ CoA + ocosatetraenoylcarnitine in the endoplasmic reticulum. MAR02897 (EC 2.3.1.7), encoded by CRAT.
- (4Z,7Z,10Z,13Z,16Z)-docosapentaenoylcarnitine [cytosol] + L-carnitine [endoplasmic reticulum] ⇌ (4Z,7Z,10Z,13Z,16Z)-docosapentaenoylcarnitine [endoplasmic reticulum] + L-carnitine [cytosol]. MAR02898, encoded by SLC22A5.
- (4Z,7Z,10Z,13Z,16Z)-docosapentaenoyl-CoA + L-carnitine ⇌ (4Z,7Z,10Z,13Z,16Z)-docosapentaenoylcarnitine + CoA in the endoplasmic reticulum. MAR02899 (EC 2.3.1.7), encoded by CRAT.
- eicosadienoylcarnitine [endoplasmic reticulum] + L-carnitine [cytosol] ⇌ eicosadienoylcarnitine [cytosol] + L-carnitine [endoplasmic reticulum]. MAR02900, encoded by SLC22A5.
- (11Z,14Z)-eicosadienoyl-CoA + L-carnitine ⇌ CoA + eicosadienoylcarnitine in the endoplasmic reticulum. MAR02901 (EC 2.3.1.7), encoded by CRAT.
- (13Z,16Z)-docosadienoylcarnitine [cytosol] + L-carnitine [endoplasmic reticulum] ⇌ (13Z,16Z)-docosadienoylcarnitine [endoplasmic reticulum] + L-carnitine [cytosol]. MAR02902, encoded by SLC22A5.
- (13Z,16Z)-docosadienoyl-CoA + L-carnitine ⇌ (13Z,16Z)-docosadienoylcarnitine + CoA + H+ in the endoplasmic reticulum. MAR02903 (EC 2.3.1.7), encoded by CRAT.
- 10,13,16-docosatrienoylcarnitine [cytosol] + L-carnitine [endoplasmic reticulum] ⇌ 10,13,16-docosatrienoylcarnitine [endoplasmic reticulum] + L-carnitine [cytosol]. MAR02904, encoded by SLC22A5.
- 10,13,16-docosatrienoyl-CoA + L-carnitine ⇌ 10,13,16-docosatrienoylcarnitine + CoA in the endoplasmic reticulum. MAR02905 (EC 2.3.1.7), encoded by CRAT.
- CoA + tricosanoylcarnitine ⇌ L-carnitine + tricosanoyl-CoA in the cytosol. MAR02906 (EC 2.3.1.21), encoded by CPT1A or CPT1C or CPT1B.
- L-carnitine [cytosol] + tricosanoylcarnitine [endoplasmic reticulum] ⇌ L-carnitine [endoplasmic reticulum] + tricosanoylcarnitine [cytosol]. MAR02907, encoded by SLC22A5.
- CoA + tricosanoylcarnitine ⇌ L-carnitine + tricosanoyl-CoA in the endoplasmic reticulum. MAR02908 (EC 2.3.1.7), encoded by CRAT.
- L-carnitine [cytosol] + tetracosanoylcarnitine [endoplasmic reticulum] ⇌ L-carnitine [endoplasmic reticulum] + tetracosanoylcarnitine [cytosol]. MAR02910, encoded by SLC22A5.
- CoA + tetracosanoylcarnitine ⇌ L-carnitine + tetracosanoyl-CoA in the endoplasmic reticulum. MAR02911 (EC 2.3.1.7), encoded by CRAT.
- (15Z)-tetracosenoylcarnitine [cytosol] + L-carnitine [endoplasmic reticulum] ⇌ (15Z)-tetracosenoylcarnitine [endoplasmic reticulum] + L-carnitine [cytosol]. MAR02913, encoded by SLC22A5.
- (15Z)-tetracosenoyl-CoA + L-carnitine ⇌ (15Z)-tetracosenoylcarnitine + CoA in the endoplasmic reticulum. MAR02914 (EC 2.3.1.7), encoded by CRAT.
- CoA + tetracosanoylcarnitine ⇌ L-carnitine + tetracosanoyl-CoA in the cytosol. MAR02909 (EC 2.3.1.21), encoded by CPT1A or CPT1C or CPT1B.
- (15Z)-tetracosenoyl-CoA + L-carnitine ⇌ (15Z)-tetracosenoylcarnitine + CoA in the cytosol. MAR02912 (EC 2.3.1.21), encoded by CPT1A or CPT1C or CPT1B.
- CoA + hexacosanoylcarnitine ⇌ hexacosanoyl-CoA + L-carnitine in the cytosol. MAR02915 (EC 2.3.1.21), encoded by CPT1A or CPT1C or CPT1B.
- hexacosanoylcarnitine [endoplasmic reticulum] + L-carnitine [cytosol] ⇌ hexacosanoylcarnitine [cytosol] + L-carnitine [endoplasmic reticulum]. MAR02916, encoded by SLC22A5.
- CoA + hexacosanoylcarnitine ⇌ hexacosanoyl-CoA + L-carnitine in the endoplasmic reticulum. MAR02917 (EC 2.3.1.7), encoded by CRAT.
- hexacosenoylcarnitine [endoplasmic reticulum] + L-carnitine [cytosol] ⇌ hexacosenoylcarnitine [cytosol] + L-carnitine [endoplasmic reticulum]. MAR02919, encoded by SLC22A5.
- CoA + hexacosenoylcarnitine ⇌ hexacosenoyl-CoA + L-carnitine in the cytosol. MAR02918 (EC 2.3.1.21), encoded by CPT1A or CPT1C or CPT1B.
- (9Z,12Z,15Z,18Z,21Z)-tetracosapentaenoyl-CoA + L-carnitine ⇌ (9Z,12Z,15Z,18Z,21Z)-tetracosapentaenoylcarnitine + CoA in the cytosol. MAR02921 (EC 2.3.1.21), encoded by CPT1A or CPT1C or CPT1B.
- (9Z,12Z,15Z,18Z,21Z)-tetracosapentaenoylcarnitine [cytosol] + L-carnitine [endoplasmic reticulum] ⇌ (9Z,12Z,15Z,18Z,21Z)-tetracosapentaenoylcarnitine [endoplasmic reticulum] + L-carnitine [cytosol]. MAR02922, encoded by SLC22A5.
- (9Z,12Z,15Z,18Z,21Z)-tetracosapentaenoyl-CoA + L-carnitine ⇌ (9Z,12Z,15Z,18Z,21Z)-tetracosapentaenoylcarnitine + CoA in the endoplasmic reticulum. MAR02923 (EC 2.3.1.7), encoded by CRAT.
- (9Z,12Z,15Z,18Z)-tetracosatetraenoyl-CoA + L-carnitine → (9Z,12Z,15Z,18Z)-tetracosatetraenoylcarnitine + CoA in the cytosol. MAR02924 (EC 2.3.1.21), encoded by CPT1A or CPT1C or CPT1B. Closed in the default model.
- (9Z,12Z,15Z,18Z)-tetracosatetraenoylcarnitine [cytosol] + L-carnitine [endoplasmic reticulum] ⇌ (9Z,12Z,15Z,18Z)-tetracosatetraenoylcarnitine [endoplasmic reticulum] + L-carnitine [cytosol]. MAR02925, encoded by SLC22A5.
- (9Z,12Z,15Z,18Z)-tetracosatetraenoyl-CoA + L-carnitine ⇌ (9Z,12Z,15Z,18Z)-tetracosatetraenoylcarnitine + CoA in the endoplasmic reticulum. MAR02926 (EC 2.3.1.7), encoded by CRAT.
- (6Z,9Z,12Z,15Z,18Z)-tetracosapentaenoyl-CoA + L-carnitine ⇌ (6Z,9Z,12Z,15Z,18Z)-tetracosapentaenoylcarnitine + CoA in the cytosol. MAR02927 (EC 2.3.1.21), encoded by CPT1A or CPT1C or CPT1B.
- (6Z,9Z,12Z,15Z,18Z)-tetracosapentaenoylcarnitine [cytosol] + L-carnitine [endoplasmic reticulum] ⇌ (6Z,9Z,12Z,15Z,18Z)-tetracosapentaenoylcarnitine [endoplasmic reticulum] + L-carnitine [cytosol]. MAR02928, encoded by SLC22A5.
- (6Z,9Z,12Z,15Z,18Z)-tetracosapentaenoyl-CoA + L-carnitine ⇌ (6Z,9Z,12Z,15Z,18Z)-tetracosapentaenoylcarnitine + CoA in the endoplasmic reticulum. MAR02929 (EC 2.3.1.7), encoded by CRAT.
- (6Z,9Z,12Z,15Z,18Z,21Z)-tetracosahexaenoyl-CoA + L-carnitine ⇌ (6Z,9Z,12Z,15Z,18Z,21Z)-tetracosahexaenoylcarnitine + CoA in the cytosol. MAR02930 (EC 2.3.1.21), encoded by CPT1A or CPT1C or CPT1B.
- (6Z,9Z,12Z,15Z,18Z,21Z)-tetracosahexaenoylcarnitine [cytosol] + L-carnitine [endoplasmic reticulum] ⇌ (6Z,9Z,12Z,15Z,18Z,21Z)-tetracosahexaenoylcarnitine [endoplasmic reticulum] + L-carnitine [cytosol]. MAR02931, encoded by SLC22A5.
- (6Z,9Z,12Z,15Z,18Z,21Z)-tetracosahexaenoyl-CoA + L-carnitine ⇌ (6Z,9Z,12Z,15Z,18Z,21Z)-tetracosahexaenoylcarnitine + CoA in the endoplasmic reticulum. MAR02932 (EC 2.3.1.7), encoded by CRAT.
- CoA + hexacosenoylcarnitine ⇌ hexacosenoyl-CoA + L-carnitine in the endoplasmic reticulum. MAR02920 (EC 2.3.1.7), encoded by CRAT.

Genes: SLC22A5, CRAT, SLC25A20, SLC25A29, CPT1A, CPT1C, CPT1B

Subsystem: Carnitine shuttle (endoplasmic reticular)